beta-Lactam resistance - Acetobacter pasteurianus IFO 3283-01-42C
KEGG pathway apw01501
Organism: Acetobacter pasteurianus IFO 3283-01-42C (Prokaryotes > Bacteria > Alphaproteobacteria > Acetobacter)
Genes are placed on KEGG's reference pathway by orthology. The organism may not use every step.
Class: Human Diseases > Drug resistance: antimicrobial

## Interactions and regulation (reference wiring, genes placed by orthology)
  beta-Lactam antibiotics inhibits APA42C_00650 [mrcA], ftsI and the complex of acrB + tolC/nodT/APA42C_15300 [tolC].

## Genes
  acrB (APA42C_01400): multidrug efflux pump acriflavin resistance protein AcrB/AcrD/AcrF [K03585]
  acrB (APA42C_09210): multidrug efflux pump acriflavin resistance protein AcrB/AcrD/AcrF [K03585]
  acrB (APA42C_01410): multidrug efflux pump acriflavin resistance protein AcrB/AcrD/AcrF [K18138]
  acrB (APA42C_09200): multidrug efflux pump acriflavin resistance protein AcrB/AcrD/AcrF [K18138]
  nodT (APA42C_01420): secretion system type I outer membrane efflux pump lipoprotein NodT [K18139]
  nodT (APA42C_09220): secretion system type I outer membrane efflux pump lipoprotein NodT [K18139]
  nodT (APA42C_09620): secretion system type I outer membrane efflux pump lipoprotein NodT [K18139]
  tolC (APA42C_12430): secretion system type I outer membrane protein TolC [K12340]
  APA42C_15300: outer membrane efflux protein [K12340]
  APA42C_00650: penicillin-binding protein 1A [K05366; EC 2.4.99.28, 3.4.16.4]
  ftsI (APA42C_00730): cell division transpeptidase protein FtsI [K05515; EC 3.4.16.4]
  ftsI (APA42C_18930): cell division transpeptidase protein FtsI [K03587; EC 3.4.16.4]
